iHN637_Fructose (FrekMown/chemocobra): Arginine and proline metabolism
Organism: an organism or community that the file does not name
22 reactions and 24 genes.
The model file names no subsystems; reactions are grouped by the subsystem or pathway that their identifiers have in BiGG, VMH, KEGG or MetaCyc, so a group may be only a fragment of its pathway.

1. Acetylornithine transaminase (ACOTA), EC 2.6.1.11
   N2-Acetyl-L-ornithine + 2-Oxoglutarate <-> N-Acetyl-L-glutamate 5-semialdehyde + L-Glutamate  (cytosol)
   Genes: CLJU_RS10560

2. N-acetyl-g-glutamyl-phosphate reductase (AGPR), EC 1.2.1.38
   N-Acetyl-L-glutamate 5-semialdehyde + NADP+ + Phosphate <-> N-Acetyl-L-glutamyl 5-phosphate + H+ + NADPH  (cytosol)
   Genes: CLJU_RS10575

3. N-acetylglutamate synthase (ACGS), EC 2.3.1.1
   Acetyl-CoA + L-Glutamate -> N-Acetyl-L-glutamate + CoA + H+  (cytosol)
   Genes: CLJU_RS10570

4. Acetylglutamate kinase (ACGK), EC 2.7.2.8
   N-Acetyl-L-glutamate + ATP -> N-Acetyl-L-glutamyl 5-phosphate + ADP  (cytosol)
   Genes: CLJU_RS10565

5. Glutamate 5-kinase (GLU5K), EC 2.7.2.11
   ATP + L-Glutamate -> ADP + L-Glutamate 5-phosphate  (cytosol)
   Genes: CLJU_RS02945

6. Glutamate-5-semialdehyde dehydrogenase (G5SD), EC 1.2.1.41
   L-Glutamate 5-phosphate + H+ + NADPH -> L-Glutamate 5-semialdehyde + NADP+ + Phosphate  (cytosol)
   Genes: proA [CLJU_RS02950]

7. L-glutamate 5-semialdehyde dehydratase (spontaneous) (G5SADs)
   L-Glutamate 5-semialdehyde <-> 1-Pyrroline-5-carboxylate + H2O + H+  (cytosol)

8. Pyrroline-5-carboxylate reductase (P5CR), EC 1.5.1.2
   1-Pyrroline-5-carboxylate + 2 H+ + NADPH -> NADP+ + L-Proline  (cytosol)
   Genes: CLJU_RS18405

9. Pyrroline-5-carboxylate reductase(nadh) (P5CRx), EC 1.5.1.2, 1.5.99.8
   1-Pyrroline-5-carboxylate + 2 H+ + NADH -> NAD+ + L-Proline  (cytosol)
   Genes: CLJU_RS18405

10. Adenosylmethionine decarboxylase (ADMDC), EC 4.1.1.50
   S-Adenosyl-L-methionine + H+ -> S-Adenosylmethioninamine + CO2  (cytosol)
   Genes: CLJU_RS10460

11. Spermidine synthase (SPMS), EC 2.5.1.16
   S-Adenosylmethioninamine + Putrescine -> 5-Methylthioadenosine + H+ + Spermidine  (cytosol)
   Genes: CLJU_RS13925

12. Methylthioadenosine nucleosidase (MTAN), EC 3.2.2.16, 3.2.2.9
   5-Methylthioadenosine + H2O -> 5-Methylthio-D-ribose + Adenine  (cytosol)
   Genes: CLJU_RS05255

13. Carbamoyl-phosphate synthase (glutamine-hydrolysing) (CBPS), EC 6.3.5.5
   2 ATP + L-Glutamine + H2O + Bicarbonate -> 2 ADP + Carbamoyl phosphate + L-Glutamate + 2 H+ + Phosphate  (cytosol)
   Genes: (CLJU_RS12420 and CLJU_RS12425) or (CLJU_RS02150 and CLJU_RS02155)

14. Ornithine carbamoyltransferase (OCBT), EC 2.1.3.3
   Carbamoyl phosphate + Ornithine <-> L-Citrulline + H+ + Phosphate  (cytosol)
   Genes: CLJU_RS13835 or CLJU_RS04575 or CLJU_RS12430 or CLJU_RS20970

15. Argininosuccinate synthase (ARGSS), EC 6.3.4.5
   L-Aspartate + ATP + L-Citrulline -> AMP + N(omega)-(L-Arginino)succinate + H+ + Diphosphate  (cytosol)
   Genes: CLJU_RS03295

16. Argininosuccinate lyase (ARGSL), EC 4.3.2.1
   N(omega)-(L-Arginino)succinate <-> L-Arginine + Fumarate  (cytosol)
   Genes: CLJU_RS03300

17. Arginine decarboxylase (ARGDC), EC 4.1.1.19
   L-Arginine + H+ -> Agmatine + CO2  (cytosol)
   Genes: CLJU_RS00675 or CLJU_RS16870

18. Ornithine Decarboxylase (ORNDC), EC 4.1.1.17
   H+ + Ornithine -> CO2 + Putrescine  (cytosol)
   Genes: CLJU_RS16870 or CLJU_RS00675

19. Putrescine Transaminase (PTRCTA), EC 2.6.1.29, 2.6.1.82
   2-Oxoglutarate + Putrescine -> 4-Aminobutanal + L-Glutamate  (cytosol)
   Genes: CLJU_RS10045

20. Aminobutyraldehyde dehydrogenase (ABUTD), EC 1.2.1.-, 1.2.1.19, 1.2.1.3
   4-Aminobutanal + H2O + NAD+ -> 4-Aminobutanoate + 2 H+ + NADH  (cytosol)

21. 4-aminobutyrate transaminase (ABTA), EC 2.6.1.19
   4-Aminobutanoate + 2-Oxoglutarate -> L-Glutamate + Succinic semialdehyde  (cytosol)
   Genes: CLJU_RS10045

22. Succinate-semialdehyde dehydrogenase (NAD) (SSALx), EC 1.2.1.16, 1.2.1.24
   H2O + NAD+ + Succinic semialdehyde -> 2 H+ + NADH + Succinate  (cytosol)
   Genes: garR [CLJU_RS13875]